bin36.mdl (vicru93/Community-scale-metabolic-modelling-in-AD): Alanine, aspartate and glutamate metabolism
Organism: an organism or community that the file does not name
10 reactions and 24 genes.
The model file names no subsystems; reactions are grouped by the subsystem or pathway that their identifiers have in BiGG, VMH, KEGG or MetaCyc, so a group may be only a fragment of its pathway.

- H2O + 2 ATP + CO2 + NH3 => 2 ADP + Phosphate + 3 H+ + Carbamoylphosphate in the cytosol. Carbon-dioxide:ammonia ligase (ADP-forming,carbamate-phosphorylating) (EC 6.3.4.16), encoded by bin36.fa_assembly.RAST.CDS.722 and bin36.fa_assembly.RAST.CDS.722_mRNA. Rhea 10627; KEGG R00149; MetaNetX MNXR96884.
- ATP + L-Aspartate + Citrulline => PPi + AMP + 2 H+ + L-Argininosuccinate in the cytosol. L-Citrulline:L-aspartate ligase (AMP-forming) (EC 6.3.4.5), encoded by bin36.fa_assembly.RAST.CDS.1026_mRNA and bin36.fa_assembly.RAST.CDS.1026. Rhea 10935, 10933; KEGG R01954; MetaNetX MNXR141914, MNXR95949.
- L-Argininosuccinate <=> L-Arginine + Fumarate in the cytosol. 2-(Nomega-L-arginino)succinate arginine-lyase (fumarate-forming) (EC 4.3.2.1), encoded by bin36.fa_assembly.RAST.CDS.783 and bin36.fa_assembly.RAST.CDS.783_mRNA. Rhea 24023; KEGG R01086; MetaNetX MNXR95948.
- H2O + ATP + L-Aspartate + L-Glutamine => PPi + AMP + L-Glutamate + 2 H+ + L-Asparagine in the cytosol. L-aspartate:L-glutamine amido-ligase (AMP-forming) (EC 6.3.5.4), encoded by bin36.fa_assembly.RAST.CDS.727_mRNA and bin36.fa_assembly.RAST.CDS.727. Rhea 12229, 12231; KEGG R00578; MetaNetX MNXR96059.
- L-Glutamine + D-fructose-6-phosphate <=> L-Glutamate + D-Glucosamine phosphate in the cytosol. L-glutamine:D-fructose-6-phosphate isomerase (deaminating) (EC 2.6.1.16), encoded by bin36.fa_assembly.RAST.CDS.267 and bin36.fa_assembly.RAST.CDS.267_mRNA and bin36.fa_assembly.RAST.CDS.1311_mRNA and bin36.fa_assembly.RAST.CDS.1311. Rhea 13238, 13240; KEGG R00768; MetaNetX MNXR138476.
- ATP + NH3 + L-Glutamate => ADP + Phosphate + L-Glutamine + H+ in the cytosol. L-Glutamate:ammonia ligase (ADP-forming) (EC 6.3.1.2), encoded by bin36.fa_assembly.RAST.CDS.1258 and bin36.fa_assembly.RAST.CDS.1258_mRNA. Rhea 16172; KEGG R00253; MetaNetX MNXR100024.
- H2O + L-Glutamine => NH3 + L-Glutamate in the cytosol. L-Glutamine amidohydrolase (EC 3.5.1.2, 3.5.1.38, 6.3.5.4, 6.3.5.5), encoded by bin36.fa_assembly.RAST.CDS.469 and bin36.fa_assembly.RAST.CDS.468_mRNA and bin36.fa_assembly.RAST.CDS.468 and bin36.fa_assembly.RAST.CDS.469_mRNA. Rhea 15890, 15892; KEGG R00256; MetaNetX MNXR100030.
- H2O + NADP + L-Glutamate <=> NADPH + NH3 + 2-Oxoglutarate + H+ in the cytosol. L-Glutamate:NADP+ oxidoreductase (deaminating) (EC 1.4.1.4, 1.4.1.3), encoded by bin36.fa_assembly.RAST.CDS.1058 and bin36.fa_assembly.RAST.CDS.1058_mRNA. Rhea 11615; KEGG R00248; MetaNetX MNXR100086.
- 2-Oxoglutarate + L-Aspartate <=> L-Glutamate + Oxaloacetate in the cytosol. L-Aspartate:2-oxoglutarate aminotransferase (EC 2.6.1.1), encoded by (bin36.fa_assembly.RAST.CDS.90_mRNA and bin36.fa_assembly.RAST.CDS.919 and bin36.fa_assembly.RAST.CDS.1242 and bin36.fa_assembly.RAST.CDS.90) or bin36.fa_assembly.RAST.CDS.919. Rhea 21827; KEGG R00355; MetaNetX MNXR96079.
- Pyruvate + L-Glutamate => 2-Oxoglutarate + L-Alanine in the cytosol. L-Alanine:2-oxoglutarate aminotransferase (EC 2.6.1.2), no gene assigned. Rhea 19456; KEGG R00258; MetaNetX MNXR95698.

Genes: bin36.fa_assembly.RAST.CDS.727_mRNA, bin36.fa_assembly.RAST.CDS.727, bin36.fa_assembly.RAST.CDS.783, bin36.fa_assembly.RAST.CDS.783_mRNA, bin36.fa_assembly.RAST.CDS.267, bin36.fa_assembly.RAST.CDS.267_mRNA, bin36.fa_assembly.RAST.CDS.1311_mRNA, bin36.fa_assembly.RAST.CDS.1311, bin36.fa_assembly.RAST.CDS.1258, bin36.fa_assembly.RAST.CDS.1258_mRNA, bin36.fa_assembly.RAST.CDS.722, bin36.fa_assembly.RAST.CDS.722_mRNA, bin36.fa_assembly.RAST.CDS.469, bin36.fa_assembly.RAST.CDS.468_mRNA, bin36.fa_assembly.RAST.CDS.468, bin36.fa_assembly.RAST.CDS.469_mRNA, bin36.fa_assembly.RAST.CDS.1058, bin36.fa_assembly.RAST.CDS.1058_mRNA, bin36.fa_assembly.RAST.CDS.90_mRNA, bin36.fa_assembly.RAST.CDS.919, bin36.fa_assembly.RAST.CDS.1242, bin36.fa_assembly.RAST.CDS.90, bin36.fa_assembly.RAST.CDS.1026_mRNA, bin36.fa_assembly.RAST.CDS.1026